One subsystem of Allomuricauda_algicola (AuReMe/HoloInteract), a genome-scale metabolic model of Flagellimonas algicola: 4 reactions and 3 genes.

1. bifunctional phosphopantothenoylcysteine decarboxylase/phosphopantothenate--cysteine ligase CoaBC
   (R)-4'-phosphopantothenate + L-cysteine + CTP => (R)-4'-phosphopantothenoyl-L-cysteine + diphosphate + CMP + H+  (cytosol)
   Genes: FGG15_RS04510

2. bifunctional phosphopantothenoylcysteine decarboxylase/phosphopantothenate--cysteine ligase CoaBC
   H+ + (R)-4'-phosphopantothenoyl-L-cysteine => 4'-phosphopantetheine + CO2  (cytosol)
   Genes: FGG15_RS04510

3. pantetheine-phosphate adenylyltransferase
   H+ + 4'-phosphopantetheine + ATP => 3'-dephospho-CoA + diphosphate  (cytosol)
   Genes: FGG15_RS19330

4. dephospho-CoA kinase
   3'-dephospho-CoA + ATP => ADP + H+ + CoA  (cytosol)
   Genes: FGG15_RS04480

Subsystem: coenzyme A biosynthesis I (prokaryotic)